# Biosynthesis of cofactors - Staphylococcus aureus subsp. aureus CN1 (CA-MRSA)
KEGG pathway saun01240
Organism: Staphylococcus aureus subsp. aureus CN1 (CA-MRSA) (Prokaryotes > Bacteria > Bacilli > Staphylococcus)
Derived from the reference map by orthology, which does not show that the pathway is active here.
Class: Pathway map

Riboflavin biosynthesis, plants and bacteria, GTP => riboflavin/FMN/FAD (module M00125, complete in this genome):
Step 1: GTP => 2,5-Diamino-6-(5-phospho-D-ribosylamino)pyrimidin-4(3H)-one. GTP + 4 H2O <=> Formate + 2,5-Diamino-6-(5-phospho-D-ribosylamino)pyrimidin-4(3H)-one + 2 Orthophosphate (R00425, EC 3.5.4.25). Catalysed by 3,4-dihydroxy 2-butanone 4-phosphate synthase / GTP cyclohydrolase II: SAKOR_01712.
Step 2: 2,5-Diamino-6-(5-phospho-D-ribosylamino)pyrimidin-4(3H)-one => 5-Amino-6-(5'-phosphoribosylamino)uracil. 2,5-Diamino-6-(5-phospho-D-ribosylamino)pyrimidin-4(3H)-one + H2O <=> 5-Amino-6-(5'-phosphoribosylamino)uracil + Ammonia (R03459, EC 3.5.4.26). Catalysed by diaminohydroxyphosphoribosylaminopyrimidine deaminase / 5-amino-6-(5-phosphoribosylamino)uracil reductase: SAKOR_01714.
Step 3: 5-Amino-6-(5'-phosphoribosylamino)uracil => 5-Amino-6-(5'-phospho-D-ribitylamino)uracil. 5-Amino-6-(5'-phospho-D-ribitylamino)uracil + NADP+ <=> 5-Amino-6-(5'-phosphoribosylamino)uracil + NADPH + H+ (R03458, EC 1.1.1.193). Catalysed by diaminohydroxyphosphoribosylaminopyrimidine deaminase / 5-amino-6-(5-phosphoribosylamino)uracil reductase: SAKOR_01714.
Step 4: 5-Amino-6-(5'-phospho-D-ribitylamino)uracil => 5-Amino-6-(1-D-ribitylamino)uracil. 5-Amino-6-(5'-phospho-D-ribitylamino)uracil + H2O <=> 5-Amino-6-(1-D-ribitylamino)uracil + Orthophosphate (R07280, EC 3.1.3.104). Catalysed by 5-amino-6-(5-phospho-D-ribitylamino)uracil phosphatase: SAKOR_00887.
Step 5: New starting compound: D-Ribulose 5-phosphate => L-3,4-Dihydroxybutan-2-one 4-phosphate. D-Ribulose 5-phosphate <=> L-3,4-Dihydroxybutan-2-one 4-phosphate + Formate (R07281, EC 4.1.99.12). Catalysed by 3,4-dihydroxy 2-butanone 4-phosphate synthase / GTP cyclohydrolase II: SAKOR_01712.
Step 6: 5-Amino-6-(1-D-ribitylamino)uracil + L-3,4-Dihydroxybutan-2-one 4-phosphate => 6,7-Dimethyl-8-(D-ribityl)lumazine. 5-Amino-6-(1-D-ribitylamino)uracil + L-3,4-Dihydroxybutan-2-one 4-phosphate <=> 6,7-Dimethyl-8-(D-ribityl)lumazine + 2 H2O + Orthophosphate (R04457, EC 2.5.1.78). Catalysed by 6,7-dimethyl-8-ribityllumazine synthase: SAKOR_01711.
Step 7: 6,7-Dimethyl-8-(D-ribityl)lumazine => Riboflavin. 2 6,7-Dimethyl-8-(D-ribityl)lumazine <=> Riboflavin + 5-Amino-6-(1-D-ribitylamino)uracil (R00066, EC 2.5.1.9). Catalysed by riboflavin synthase: SAKOR_01713.
Step 8: Riboflavin => FMN. ATP + Riboflavin <=> ADP + FMN (R00549, EC 2.7.1.26). Catalysed by riboflavin kinase / FMN adenylyltransferase: SAKOR_01200.
Step 9: FMN => FAD. ATP + FMN <=> Diphosphate + FAD (R00161, EC 2.7.7.2). Catalysed by riboflavin kinase / FMN adenylyltransferase: SAKOR_01200.

Menaquinone biosynthesis, chorismate (+ polyprenyl-PP) => menaquinol (module M00116, complete in this genome):
Step 1: Chorismate <=> Isochorismate (R01717, EC 5.4.4.2). Catalysed by menaquinone-specific isochorismate synthase: SAKOR_00963.
Step 2: Isochorismate => 2-Succinyl-5-enolpyruvyl-6-hydroxy-3-cyclohexene-1-carboxylate. Isochorismate + 2-Oxoglutarate <=> 2-Succinyl-5-enolpyruvyl-6-hydroxy-3-cyclohexene-1-carboxylate + CO2 (R08165, EC 2.2.1.9). Catalysed by 2-succinyl-5-enolpyruvyl-6-hydroxy-3-cyclohexene-1-carboxylate synthase: SAKOR_00964.
Step 3: 2-Succinyl-5-enolpyruvyl-6-hydroxy-3-cyclohexene-1-carboxylate => (1R,6R)-6-Hydroxy-2-succinylcyclohexa-2,4-diene-1-carboxylate. 2-Succinyl-5-enolpyruvyl-6-hydroxy-3-cyclohexene-1-carboxylate <=> (1R,6R)-6-Hydroxy-2-succinylcyclohexa-2,4-diene-1-carboxylate + Pyruvate (R08166, EC 4.2.99.20). Catalysed by 2-succinyl-6-hydroxy-2,4-cyclohexadiene-1-carboxylate synthase: SAKOR_00965.
Step 4: (1R,6R)-6-Hydroxy-2-succinylcyclohexa-2,4-diene-1-carboxylate => 2-Succinylbenzoate. 2-Succinylbenzoate + H2O <=> (1R,6R)-6-Hydroxy-2-succinylcyclohexa-2,4-diene-1-carboxylate (R04031, EC 4.2.1.113). Catalysed by o-succinylbenzoate synthase: SAKOR_01740.
Step 5: 2-Succinylbenzoate => 2-Succinylbenzoyl-CoA. ATP + 2-Succinylbenzoate + CoA <=> AMP + Diphosphate + 2-Succinylbenzoyl-CoA (R04030, EC 6.2.1.26). Catalysed by o-succinylbenzoate---CoA ligase: SAKOR_01741.
Step 6: 2-Succinylbenzoyl-CoA => 1,4-Dihydroxy-2-naphthoyl-CoA. 2-Succinylbenzoyl-CoA <=> 1,4-Dihydroxy-2-naphthoyl-CoA + H2O (R07263, EC 4.1.3.36). Catalysed by naphthoate synthase: SAKOR_00966.
Step 7: 1,4-Dihydroxy-2-naphthoyl-CoA => 1,4-Dihydroxy-2-naphthoate. 1,4-Dihydroxy-2-naphthoyl-CoA + H2O <=> 1,4-Dihydroxy-2-naphthoate + CoA (R07262, EC 3.1.2.28). Catalysed by 1,4-dihydroxy-2-naphthoyl-CoA hydrolase: SAKOR_00856.
Step 8: 1,4-Dihydroxy-2-naphthoate + all-trans-Polyprenyl diphosphate => Demethylmenaquinol. all-trans-Polyprenyl diphosphate + 1,4-Dihydroxy-2-naphthoate <=> Demethylmenaquinol + Diphosphate + CO2 (R10757, EC 2.5.1.74). Catalysed by 1,4-dihydroxy-2-naphthoate polyprenyltransferase: SAKOR_00962.
Step 9: Demethylmenaquinol => Menaquinol. Demethylmenaquinol + S-Adenosyl-L-methionine <=> Menaquinol + S-Adenosyl-L-homocysteine (R09736, EC 2.1.1.163). Catalysed by demethylmenaquinone methyltransferase / 2-methoxy-6-polyprenyl-1,4-benzoquinol methylase: SAKOR_01413.

Heme biosynthesis, bacteria, glutamyl-tRNA => coproporphyrin III => heme (module M00926, complete in this genome):
Step 1: L-Glutamyl-tRNA(Glu) => (S)-4-Amino-5-oxopentanoate. L-Glutamyl-tRNA(Glu) + NADPH + H+ <=> (S)-4-Amino-5-oxopentanoate + tRNA(Glu) + NADP+ (R04109, EC 1.2.1.70). Catalysed by glutamyl-tRNA reductase: SAKOR_01612.
Step 2: (S)-4-Amino-5-oxopentanoate => 5-Aminolevulinate. 5-Aminolevulinate <=> (S)-4-Amino-5-oxopentanoate (R02272, EC 5.4.3.8). Catalysed by glutamate-1-semialdehyde 2,1-aminomutase: SAKOR_01607, SAKOR_01820.
Step 3: 5-Aminolevulinate => Porphobilinogen. 2 5-Aminolevulinate <=> Porphobilinogen + 2 H2O (R00036, EC 4.2.1.24). Catalysed by porphobilinogen synthase: SAKOR_01608.
Step 4: Porphobilinogen => Hydroxymethylbilane. 4 Porphobilinogen + H2O <=> Hydroxymethylbilane + 4 Ammonia (R00084, EC 2.5.1.61). Catalysed by hydroxymethylbilane synthase: SAKOR_01610.
Step 5: Hydroxymethylbilane => Uroporphyrinogen III. Hydroxymethylbilane <=> Uroporphyrinogen III + H2O (R03165, EC 4.2.1.75). Catalysed by uroporphyrinogen-III synthase: SAKOR_01609.
Step 6: Uroporphyrinogen III => Coproporphyrinogen III. Uroporphyrinogen III <=> Coproporphyrinogen III + 4 CO2 (R03197, EC 4.1.1.37). Catalysed by uroporphyrinogen decarboxylase: SAKOR_01786.
Step 7: Coproporphyrinogen III => Coproporphyrin III. Coproporphyrinogen III + 3 Oxygen <=> Coproporphyrin III + 3 Hydrogen peroxide (R04178, EC 1.3.3.15). Catalysed by protoporphyrinogen/coproporphyrinogen III oxidase: SAKOR_01784.
Step 8: Coproporphyrin III => Fe-coproporphyrin III. Fe-coproporphyrin III + 2 H+ <=> Coproporphyrin III + Fe2+ (R11329, EC 4.99.1.9). Catalysed by protoporphyrin/coproporphyrin ferrochelatase: SAKOR_01785.
Step 9: Fe-coproporphyrin III => Heme. Fe-coproporphyrin III + 2 Hydrogen peroxide <=> Heme + 2 CO2 + 4 H2O (R11522, EC 1.3.98.5). Catalysed by hydrogen peroxide-dependent heme synthase: SAKOR_00577.

Tetrahydrofolate biosynthesis, GTP => THF (module M00126, complete in this genome):
Step 1: GTP => Formamidopyrimidine nucleoside triphosphate. GTP + H2O <=> Formamidopyrimidine nucleoside triphosphate (R00428, EC 3.5.4.16). Catalysed by GTP cyclohydrolase IB: SAKOR_00555.
Step 2: Formamidopyrimidine nucleoside triphosphate => 2,5-Diaminopyrimidine nucleoside triphosphate. Formamidopyrimidine nucleoside triphosphate + H2O <=> 2,5-Diaminopyrimidine nucleoside triphosphate + Formate (R05046, EC 3.5.4.16). Catalysed by GTP cyclohydrolase IB: SAKOR_00555.
Step 3: 2,5-Diaminopyrimidine nucleoside triphosphate <=> 2,5-Diamino-6-(5'-triphosphoryl-3',4'-trihydroxy-2'-oxopentyl)-amino-4-oxopyrimidine (R05048, EC 3.5.4.16). Catalysed by GTP cyclohydrolase IB: SAKOR_00555.
Step 4: 2,5-Diamino-6-(5'-triphosphoryl-3',4'-trihydroxy-2'-oxopentyl)-amino-4-oxopyrimidine => 7,8-Dihydroneopterin 3'-triphosphate. 7,8-Dihydroneopterin 3'-triphosphate + H2O <=> 2,5-Diamino-6-(5'-triphosphoryl-3',4'-trihydroxy-2'-oxopentyl)-amino-4-oxopyrimidine (R04639, EC 3.5.4.16). Catalysed by GTP cyclohydrolase IB: SAKOR_00555.
Step 5: 7,8-Dihydroneopterin 3'-triphosphate => Dihydroneopterin phosphate. Reaction R04638. No gene is listed for this step.
Step 6: Dihydroneopterin phosphate => 7,8-Dihydroneopterin. Reaction R04621. No gene is listed for this step.
- Alternative to steps 5-6: 7,8-Dihydroneopterin 3'-triphosphate => 7,8-Dihydroneopterin. 7,8-Dihydroneopterin 3'-triphosphate + 3 H2O <=> 7,8-Dihydroneopterin + 3 Orthophosphate (R04620, EC 3.1.3.1). Catalysed by alkaline phosphatase: SAKOR_02625.
Step 7: 7,8-Dihydroneopterin => 6-(Hydroxymethyl)-7,8-dihydropterin. 7,8-Dihydroneopterin <=> Glycolaldehyde + 6-(Hydroxymethyl)-7,8-dihydropterin (R03504, EC 4.1.2.25). Catalysed by 7,8-dihydroneopterin aldolase/epimerase/oxygenase: SAKOR_00500.
Step 8: 6-(Hydroxymethyl)-7,8-dihydropterin => 6-Hydroxymethyl-7,8-dihydropterin diphosphate. ATP + 6-(Hydroxymethyl)-7,8-dihydropterin <=> AMP + 6-Hydroxymethyl-7,8-dihydropterin diphosphate (R03503, EC 2.7.6.3). Catalysed by 2-amino-4-hydroxy-6-hydroxymethyldihydropteridine diphosphokinase: SAKOR_00501.
Step 9: From the product of step 7: 6-(Hydroxymethyl)-7,8-dihydropterin => Dihydropteroate. 6-(Hydroxymethyl)-7,8-dihydropterin + 4-Aminobenzoate <=> Dihydropteroate + H2O (R03066, EC 2.5.1.15). Catalysed by dihydropteroate synthase: SAKOR_00499.
Step 10: From the product of step 8: 6-Hydroxymethyl-7,8-dihydropterin diphosphate => Dihydropteroate. 6-Hydroxymethyl-7,8-dihydropterin diphosphate + 4-Aminobenzoate <=> Diphosphate + Dihydropteroate (R03067, EC 2.5.1.15). Catalysed by dihydropteroate synthase: SAKOR_00499.
Step 11: Dihydropteroate => Dihydrofolate. ATP + Dihydropteroate + L-Glutamate <=> ADP + Orthophosphate + Dihydrofolate (R02237, EC 6.3.2.12, 6.3.2.17). Catalysed by dihydrofolate synthase / folylpolyglutamate synthase: SAKOR_01603.
Step 12: Dihydrofolate <=> Tetrahydrofolate. Tetrahydrofolate + NAD+ <=> Dihydrofolate + NADH + H+ (R00936, EC 1.5.1.3). Catalysed by dihydrofolate reductase: SAKOR_01363. Alternatively: Tetrahydrofolate + NADP+ <=> Dihydrofolate + NADPH + H+ (R00939, EC 1.5.1.3). Catalysed by dihydrofolate reductase: SAKOR_01363.

Pyrimidine ribonucleotide biosynthesis, UMP => UDP/UTP,CDP/CTP (module M00052, complete in this genome):
Step 1: UMP <=> UDP. ATP + UMP <=> ADP + UDP (R00158, EC 2.7.4.22). Catalysed by uridylate kinase: SAKOR_01186.
Step 2: UDP <=> UTP. ATP + UDP <=> ADP + UTP (R00156, EC 2.7.4.6). Catalysed by nucleoside-diphosphate kinase: SAKOR_01411.
Step 3: UTP => CTP. ATP + UTP + Ammonia <=> ADP + Orthophosphate + CTP (R00571, EC 6.3.4.2). Catalysed by CTP synthase: SAKOR_02095. Alternatively: ATP + UTP + L-Glutamine + H2O <=> ADP + Orthophosphate + CTP + L-Glutamate (R00573, EC 6.3.4.2). Catalysed by CTP synthase: SAKOR_02095.
Step 4: CTP <=> CDP. ATP + CDP <=> ADP + CTP (R00570, EC 2.7.4.6). Catalysed by nucleoside-diphosphate kinase: SAKOR_01411.

Pantothenate biosynthesis, valine/L-aspartate => pantothenate (module M00119, complete in this genome):
Step 1: L-Valine <=> 3-Methyl-2-oxobutanoic acid. L-Valine + 2-Oxoglutarate <=> 3-Methyl-2-oxobutanoic acid + L-Glutamate (R01214, EC 2.6.1.42). Catalysed by branched-chain amino acid aminotransferase: SAKOR_00540.
Step 2: 3-Methyl-2-oxobutanoic acid => 2-Dehydropantoate. 5,10-Methylenetetrahydrofolate + 3-Methyl-2-oxobutanoic acid + H2O <=> Tetrahydrofolate + 2-Dehydropantoate (R01226, EC 2.1.2.11). Catalysed by 3-methyl-2-oxobutanoate hydroxymethyltransferase: SAKOR_02592.
Step 3: 2-Dehydropantoate => (R)-Pantoate. (R)-Pantoate + NADP+ <=> 2-Dehydropantoate + NADPH + H+ (R02472, EC 1.1.1.169). Catalysed by 2-dehydropantoate 2-reductase: SAKOR_02427, SAKOR_02593.
Step 4: New starting compound: L-Aspartate => beta-Alanine. L-Aspartate <=> beta-Alanine + CO2 (R00489, EC 4.1.1.11). Catalysed by aspartate 1-decarboxylase: SAKOR_02590.
Step 5: (R)-Pantoate + beta-Alanine => Pantothenate. ATP + (R)-Pantoate + beta-Alanine <=> AMP + Diphosphate + Pantothenate (R02473, EC 6.3.2.1). Catalysed by pantoate--beta-alanine ligase: SAKOR_02591.

Coenzyme A biosynthesis, pantothenate => CoA (module M00120, complete in this genome):
Step 1: Pantothenate => D-4'-Phosphopantothenate. ATP + Pantothenate <=> ADP + D-4'-Phosphopantothenate (R03018, EC 2.7.1.33). Catalysed by type II pantothenate kinase: SAKOR_02098.
Step 2: D-4'-Phosphopantothenate => (R)-4'-Phosphopantothenoyl-L-cysteine. CTP + D-4'-Phosphopantothenate + L-Cysteine <=> CMP + Diphosphate + (R)-4'-Phosphopantothenoyl-L-cysteine (R04231, EC 6.3.2.5). Catalysed by phosphopantothenoylcysteine decarboxylase / phosphopantothenate---cysteine ligase: SAKOR_01138.
Step 3: (R)-4'-Phosphopantothenoyl-L-cysteine => Pantetheine 4'-phosphate. (R)-4'-Phosphopantothenoyl-L-cysteine <=> Pantetheine 4'-phosphate + CO2 (R03269, EC 4.1.1.36). Catalysed by phosphopantothenoylcysteine decarboxylase / phosphopantothenate---cysteine ligase: SAKOR_01138.
Step 4: Pantetheine 4'-phosphate => Dephospho-CoA. ATP + Pantetheine 4'-phosphate <=> Diphosphate + Dephospho-CoA (R03035, EC 2.7.7.3). Catalysed by pantetheine-phosphate adenylyltransferase: SAKOR_01046.
Step 5: Dephospho-CoA => CoA. ATP + Dephospho-CoA <=> ADP + CoA (R00130, EC 2.7.1.24). Catalysed by dephospho-CoA kinase: SAKOR_01628.

Biotin biosynthesis, pimeloyl-ACP/CoA => biotin (module M00123, complete in this genome):
Step 1: Pimeloyl-[acyl-carrier protein] => 8-Amino-7-oxononanoate. Pimeloyl-[acyl-carrier protein] + L-Alanine <=> 8-Amino-7-oxononanoate + Acyl-carrier protein + CO2 (R10124, EC 2.3.1.47). Catalysed by 8-amino-7-oxononanoate synthase: SAKOR_02405.
Step 2: New starting compound: Pimeloyl-CoA => 8-Amino-7-oxononanoate. Pimeloyl-CoA + L-Alanine <=> 8-Amino-7-oxononanoate + CoA + CO2 (R03210, EC 2.3.1.47). Catalysed by 8-amino-7-oxononanoate synthase: SAKOR_02405.
Step 3: 8-Amino-7-oxononanoate => 7,8-Diaminononanoate. S-Adenosyl-L-methionine + 8-Amino-7-oxononanoate <=> S-Adenosyl-4-methylthio-2-oxobutanoate + 7,8-Diaminononanoate (R03231, EC 2.6.1.62). Catalysed by adenosylmethionine---8-amino-7-oxononanoate aminotransferase: SAKOR_02407.
Step 4: 7,8-Diaminononanoate => Dethiobiotin. ATP + 7,8-Diaminononanoate + CO2 <=> ADP + Orthophosphate + Dethiobiotin (R03182, EC 6.3.3.3). Catalysed by dethiobiotin synthetase: SAKOR_02408.
Step 5: Dethiobiotin => Biotin. Dethiobiotin + Sulfur donor + 2 S-Adenosyl-L-methionine + 2 e- + 2 H+ <=> Biotin + 2 L-Methionine + 2 5'-Deoxyadenosine (R01078, EC 2.8.1.6). Catalysed by biotin synthase: SAKOR_02406.

Molybdenum cofactor biosynthesis, GTP => molybdenum cofactor (module M00880, complete in this genome):
Step 1: GTP => (8S)-3',8-Cyclo-7,8-dihydroguanosine 5'-triphosphate. GTP + S-Adenosyl-L-methionine + Reduced acceptor <=> (8S)-3',8-Cyclo-7,8-dihydroguanosine 5'-triphosphate + 5'-Deoxyadenosine + L-Methionine + Acceptor (R09394, EC 4.1.99.22). Catalysed by GTP 3',8-cyclase: SAKOR_02233.
Step 2: (8S)-3',8-Cyclo-7,8-dihydroguanosine 5'-triphosphate => Precursor Z. (8S)-3',8-Cyclo-7,8-dihydroguanosine 5'-triphosphate + H2O <=> Precursor Z + Diphosphate (R11372, EC 4.6.1.17). Catalysed by cyclic pyranopterin monophosphate synthase: SAKOR_02239.
Step 3: Precursor Z => Molybdopterin. Precursor Z + 2 Thiocarboxy-[sulfur-carrier protein] <=> Molybdopterin + 2 Sulfur-carrier protein (R09395, EC 2.8.1.12). Catalysed by molybdopterin synthase catalytic subunit: SAKOR_02236.
Step 4: Molybdopterin => Adenylated molybdopterin. ATP + Molybdopterin <=> Diphosphate + Adenylated molybdopterin (R09726, EC 2.7.7.75). Catalysed by molybdopterin adenylyltransferase: SAKOR_02240.
Step 5: Adenylated molybdopterin => Molybdoenzyme molybdenum cofactor. Adenylated molybdopterin + Molybdate <=> Molybdoenzyme molybdenum cofactor + AMP + H2O (R09735, EC 2.10.1.1). Catalysed by molybdopterin molybdotransferase: SAKOR_02238.

Adenine ribonucleotide biosynthesis, IMP => ADP,ATP (module M00049, complete in this genome):
Step 1: IMP => N6-(1,2-Dicarboxyethyl)-AMP. GTP + IMP + L-Aspartate <=> GDP + Orthophosphate + N6-(1,2-Dicarboxyethyl)-AMP (R01135, EC 6.3.4.4). Catalysed by adenylosuccinate synthase: SAKOR_00017.
Step 2: N6-(1,2-Dicarboxyethyl)-AMP => AMP. N6-(1,2-Dicarboxyethyl)-AMP <=> Fumarate + AMP (R01083, EC 4.3.2.2). Catalysed by adenylosuccinate lyase: SAKOR_01869.
Step 3: AMP => ADP. ATP + AMP <=> 2 ADP (R00127, EC 2.7.4.3). Catalysed by adenylate kinase: SAKOR_02191.
Step 4: ADP => ATP. ATP + NDP <=> ADP + Nucleoside triphosphate (R00331, EC 2.7.4.6). Catalysed by nucleoside-diphosphate kinase: SAKOR_01411.

C1-unit interconversion, prokaryotes (module M00140, complete in this genome):
Step 1: Tetrahydrofolate => 5,10-Methylenetetrahydrofolate. 5,10-Methylenetetrahydrofolate + Glycine + H2O <=> Tetrahydrofolate + L-Serine (R00945, EC 2.1.2.1). Catalysed by glycine hydroxymethyltransferase: SAKOR_02080.
Step 2: 5,10-Methylenetetrahydrofolate <=> 5,10-Methenyltetrahydrofolate. 5,10-Methylenetetrahydrofolate + NADP+ <=> 5,10-Methenyltetrahydrofolate + NADPH (R01220, EC 1.5.1.5). Catalysed by methylenetetrahydrofolate dehydrogenase (NADP+) / methenyltetrahydrofolate cyclohydrolase: SAKOR_00985.
Step 3: 5,10-Methenyltetrahydrofolate <=> 10-Formyltetrahydrofolate. 5,10-Methenyltetrahydrofolate + H2O <=> 10-Formyltetrahydrofolate + H+ (R01655, EC 3.5.4.9). Catalysed by methylenetetrahydrofolate dehydrogenase (NADP+) / methenyltetrahydrofolate cyclohydrolase: SAKOR_00985.
Step 4: 10-Formyltetrahydrofolate => Tetrahydrofolate. Tetrahydrofolate + Formate + ATP <=> ADP + Orthophosphate + 10-Formyltetrahydrofolate (R00943, EC 6.3.4.3). Catalysed by formate--tetrahydrofolate ligase: SAKOR_01673.

Heme biosynthesis, plants and bacteria, glutamate => heme (module M00121, partly present):
Step 1: L-Glutamate => L-Glutamyl-tRNA(Glu). tRNA(Glu) + L-Glutamate + ATP <=> L-Glutamyl-tRNA(Glu) + Diphosphate + AMP (R05578, EC 6.1.1.24). Catalysed by nondiscriminating glutamyl-tRNA synthetase: SAKOR_00513.
Step 2: L-Glutamyl-tRNA(Glu) => (S)-4-Amino-5-oxopentanoate. Reaction R04109 (SAKOR_01612), as in step 1 of module M00926.
Step 3: (S)-4-Amino-5-oxopentanoate => 5-Aminolevulinate. Reaction R02272 (SAKOR_01607, SAKOR_01820), as in step 2 of module M00926.
Step 4: 5-Aminolevulinate => Porphobilinogen. Reaction R00036 (SAKOR_01608), as in step 3 of module M00926.
Step 5: Porphobilinogen => Hydroxymethylbilane. Reaction R00084 (SAKOR_01610), as in step 4 of module M00926.
Step 6: Hydroxymethylbilane => Uroporphyrinogen III. Reaction R03165 (SAKOR_01609), as in step 5 of module M00926.
Step 7: Uroporphyrinogen III => Coproporphyrinogen III. Reaction R03197 (SAKOR_01786), as in step 6 of module M00926.
Step 8: Coproporphyrinogen III => Protoporphyrinogen IX. Reaction R03220 or R06895. No gene is listed for this step.
Step 9: Protoporphyrinogen IX => Protoporphyrin. Protoporphyrinogen IX + 3 Oxygen <=> Protoporphyrin + 3 Hydrogen peroxide (R03222, EC 1.3.3.4). Catalysed by protoporphyrinogen/coproporphyrinogen III oxidase: SAKOR_01784.
Step 10: Protoporphyrin => Heme. Protoporphyrin + Fe2+ <=> Heme + 2 H+ (R00310, EC 4.98.1.1). Catalysed by protoporphyrin/coproporphyrin ferrochelatase: SAKOR_01785.

Pimeloyl-ACP biosynthesis, BioC-BioH pathway, malonyl-ACP => pimeloyl-ACP (module M00572, partly present):
Step 1: Malonyl-[acyl-carrier protein] => Malonyl-[acp] methyl ester. Reaction R09543. No gene is listed for this step.
Step 2: Malonyl-[acp] methyl ester => 3-Ketoglutaryl-[acp] methyl ester. Malonyl-[acp] methyl ester + Malonyl-[acyl-carrier protein] <=> 3-Ketoglutaryl-[acp] methyl ester + CO2 + Acyl-carrier protein (R10115, EC 2.3.1.179). Catalysed by 3-oxoacyl-[acyl-carrier-protein] synthase II: SAKOR_00901.
Step 3: 3-Ketoglutaryl-[acp] methyl ester => 3-Hydroxyglutaryl-[acp] methyl ester. 3-Ketoglutaryl-[acp] methyl ester + NADPH + H+ <=> 3-Hydroxyglutaryl-[acp] methyl ester + NADP+ (R10116, EC 1.1.1.100). Catalysed by 3-oxoacyl-[acyl-carrier protein] reductase: SAKOR_01158, SAKOR_01208.
Step 4: 3-Hydroxyglutaryl-[acp] methyl ester => Enoylglutaryl-[acp] methyl ester. 3-Hydroxyglutaryl-[acp] methyl ester <=> Enoylglutaryl-[acp] methyl ester + H2O (R10117, EC 4.2.1.59). Catalysed by 3-hydroxyacyl-[acyl-carrier-protein] dehydratase: SAKOR_02066.
Step 5: Enoylglutaryl-[acp] methyl ester => Glutaryl-[acp] methyl ester. Enoylglutaryl-[acp] methyl ester + NADPH + H+ <=> Glutaryl-[acp] methyl ester + NADP+ (R10118, EC 1.3.1.10). Catalysed by enoyl-[acyl-carrier protein] reductase I: SAKOR_00927.
Step 6: Glutaryl-[acp] methyl ester => 3-Ketopimeloyl-[acp] methyl ester. Glutaryl-[acp] methyl ester + Malonyl-[acyl-carrier protein] <=> 3-Ketopimeloyl-[acp] methyl ester + CO2 + Acyl-carrier protein (R10119, EC 2.3.1.179). Catalysed by 3-oxoacyl-[acyl-carrier-protein] synthase II: SAKOR_00901.
Step 7: 3-Ketopimeloyl-[acp] methyl ester => 3-Hydroxypimeloyl-[acp] methyl ester. 3-Ketopimeloyl-[acp] methyl ester + NADPH + H+ <=> 3-Hydroxypimeloyl-[acp] methyl ester + NADP+ (R10120, EC 1.1.1.100). Catalysed by 3-oxoacyl-[acyl-carrier protein] reductase: SAKOR_01158, SAKOR_01208.
Step 8: 3-Hydroxypimeloyl-[acp] methyl ester => Enoylpimeloyl-[acp] methyl ester. 3-Hydroxypimeloyl-[acp] methyl ester <=> Enoylpimeloyl-[acp] methyl ester + H2O (R10121, EC 4.2.1.59). Catalysed by 3-hydroxyacyl-[acyl-carrier-protein] dehydratase: SAKOR_02066.
Step 9: Enoylpimeloyl-[acp] methyl ester => Pimeloyl-[acyl-carrier protein] methyl ester. Enoylpimeloyl-[acp] methyl ester + NADPH + H+ <=> Pimeloyl-[acyl-carrier protein] methyl ester + NADP+ (R10122, EC 1.3.1.10). Catalysed by enoyl-[acyl-carrier protein] reductase I: SAKOR_00927.
Step 10: Pimeloyl-[acyl-carrier protein] methyl ester => Pimeloyl-[acyl-carrier protein]. Reaction R09725. No gene is listed for this step.

Siroheme biosynthesis, glutamyl-tRNA => siroheme (module M00846, partly present):
Step 1: L-Glutamyl-tRNA(Glu) => (S)-4-Amino-5-oxopentanoate. Reaction R04109 (SAKOR_01612), as in step 1 of module M00926.
Step 2: (S)-4-Amino-5-oxopentanoate => 5-Aminolevulinate. Reaction R02272 (SAKOR_01607, SAKOR_01820), as in step 2 of module M00926.
Step 3: 5-Aminolevulinate => Porphobilinogen. Reaction R00036 (SAKOR_01608), as in step 3 of module M00926.
Step 4: Porphobilinogen => Hydroxymethylbilane. Reaction R00084 (SAKOR_01610), as in step 4 of module M00926.
Step 5: Hydroxymethylbilane => Uroporphyrinogen III. Reaction R03165 (SAKOR_01609), as in step 5 of module M00926.
Step 6: Uroporphyrinogen III => Precorrin 2. 2 S-Adenosyl-L-methionine + Uroporphyrinogen III <=> 2 S-Adenosyl-L-homocysteine + Precorrin 2 (R03194, EC 2.1.1.107). Catalysed by uroporphyrin-III C-methyltransferase: SAKOR_02376.
Step 7: Precorrin 2 => Sirohydrochlorin. Precorrin 2 + NAD+ <=> Sirohydrochlorin + NADH + H+ (R03947, EC 1.3.1.76). Catalysed by precorrin-2 dehydrogenase: SAKOR_02615.
Step 8: Sirohydrochlorin => Siroheme. Reaction R02864. No gene is listed for this step.

De novo pyrimidine biosynthesis, glutamine (+ PRPP) => UMP (module M00051, partly present):
Step 1: L-Glutamine => Carbamoyl phosphate. 2 ATP + L-Glutamine + HCO3- + H2O <=> 2 ADP + Orthophosphate + L-Glutamate + Carbamoyl phosphate (R00575, EC 6.3.5.5). Catalysed by carbamoyl-phosphate synthase large subunit: SAKOR_01129; carbamoyl-phosphate synthase small subunit: SAKOR_01128.
Step 2: Carbamoyl phosphate => N-Carbamoyl-L-aspartate. Carbamoyl phosphate + L-Aspartate <=> Orthophosphate + N-Carbamoyl-L-aspartate (R01397, EC 2.1.3.2). Catalysed by aspartate carbamoyltransferase catalytic subunit: SAKOR_01126.
Step 3: N-Carbamoyl-L-aspartate => (S)-Dihydroorotate. (S)-Dihydroorotate + H2O <=> N-Carbamoyl-L-aspartate (R01993, EC 3.5.2.3). Catalysed by dihydroorotase: SAKOR_01127.
Step 4: (S)-Dihydroorotate => Orotate. (S)-Dihydroorotate + Fumarate <=> Orotate + Succinate (R01867, EC 1.3.98.1). Catalysed by dihydroorotate dehydrogenase (fumarate): SAKOR_02583.
Step 5: Orotate + 5-Phospho-alpha-D-ribose 1-diphosphate => Orotidine 5'-phosphate. Orotidine 5'-phosphate + Diphosphate <=> Orotate + 5-Phospho-alpha-D-ribose 1-diphosphate (R01870, EC 2.4.2.10). Catalysed by orotate phosphoribosyltransferase: SAKOR_01131.
Step 6: Orotidine 5'-phosphate => UMP. Orotidine 5'-phosphate <=> UMP + CO2 (R00965, EC 4.1.1.23). Catalysed by orotidine-5'-phosphate decarboxylase: SAKOR_01130.

Lipoic acid biosynthesis, plants and bacteria, octanoyl-ACP => dihydrolipoyl-E2/H (module M00881, partly present):
Step 1: Octanoyl-[acp] => [Lipoyl-carrier protein E2]-N6-octanoyl-L-lysine. Reaction R12427. No gene is listed for this step.
Step 2: [Lipoyl-carrier protein E2]-N6-octanoyl-L-lysine => Enzyme N6-(dihydrolipoyl)lysine. [Lipoyl-carrier protein E2]-N6-octanoyl-L-lysine + [Fe-S] cluster scaffold protein carrying a [4Fe-4S]2+ cluster + 2 S-Adenosyl-L-methionine + 2 Reduced [2Fe-2S] ferredoxin + 8 H+ <=> Enzyme N6-(dihydrolipoyl)lysine + [Fe-S] cluster scaffold protein + 2 Hydrogen sulfide + 4 Fe2+ + 2 L-Methionine + 2 5'-Deoxyadenosine + 2 Oxidized [2Fe-2S] ferredoxin (R12423, EC 2.8.1.8). Catalysed by lipoyl synthase: SAKOR_00836.
Step 3: From the substrate of step 1: Octanoyl-[acp] => [Glycine cleavage system H]-N6-octanoyl-L-lysine. Reaction R12428. No gene is listed for this step.
Step 4: [Glycine cleavage system H]-N6-octanoyl-L-lysine => Dihydrolipoylprotein. [Glycine cleavage system H]-N6-octanoyl-L-lysine + [Fe-S] cluster scaffold protein carrying a [4Fe-4S]2+ cluster + 2 S-Adenosyl-L-methionine + 2 Reduced [2Fe-2S] ferredoxin + 8 H+ <=> Dihydrolipoylprotein + [Fe-S] cluster scaffold protein + 2 Hydrogen sulfide + 4 Fe2+ + 2 L-Methionine + 2 5'-Deoxyadenosine + 2 Oxidized [2Fe-2S] ferredoxin (R12424, EC 2.8.1.8). Catalysed by lipoyl synthase: SAKOR_00836.

Further reactions:
- Adenylyl-[sulfur-carrier protein] => Thiocarboxy-[sulfur-carrier protein]. [Enzyme]-S-sulfanylcysteine + Adenylyl-[sulfur-carrier protein] + Reduced acceptor <=> AMP + Thiocarboxy-[sulfur-carrier protein] + [Enzyme]-cysteine + Acceptor (R07461, EC 2.8.1.4). Catalysed by tRNA uracil 4-sulfurtransferase: SAKOR_01656.
- 4-Amino-2-methyl-5-(phosphooxymethyl)pyrimidine => 4-Amino-5-hydroxymethyl-2-methylpyrimidine diphosphate. ATP + 4-Amino-2-methyl-5-(phosphooxymethyl)pyrimidine <=> ADP + 4-Amino-5-hydroxymethyl-2-methylpyrimidine diphosphate (R04509, EC 2.7.4.7). Catalysed by hydroxymethylpyrimidine/phosphomethylpyrimidine kinase: SAKOR_02060.
- 4-Amino-5-hydroxymethyl-2-methylpyrimidine diphosphate + 2-(2-Carboxy-4-methylthiazol-5-yl)ethyl phosphate => Thiamin monophosphate. 4-Amino-5-hydroxymethyl-2-methylpyrimidine diphosphate + 2-(2-Carboxy-4-methylthiazol-5-yl)ethyl phosphate <=> Thiamin monophosphate + Diphosphate + CO2 (R10712, EC 2.5.1.3). Catalysed by thiamine-phosphate pyrophosphorylase: SAKOR_02058.
- 2-Methoxy-6-all-trans-polyprenyl-1,4-benzoquinol => 5-Methoxy-2-methyl-3-(all-trans-polyprenyl)benzene-1,4-diol. S-Adenosyl-L-methionine + 2-Methoxy-6-all-trans-polyprenyl-1,4-benzoquinol <=> S-Adenosyl-L-homocysteine + 5-Methoxy-2-methyl-3-(all-trans-polyprenyl)benzene-1,4-diol (R09737, EC 2.1.1.201). Catalysed by demethylmenaquinone methyltransferase / 2-methoxy-6-polyprenyl-1,4-benzoquinol methylase: SAKOR_01413.
- Nicotinate D-ribonucleotide => Deamino-NAD+. ATP + Nicotinate D-ribonucleotide <=> Diphosphate + Deamino-NAD+ (R03005, EC 2.7.7.18). Catalysed by nicotinate-nucleotide adenylyltransferase: SAKOR_01541.
- Deamino-NAD+ => NAD+. ATP + Deamino-NAD+ + Ammonia <=> AMP + Diphosphate + NAD+ (R00189, EC 6.3.1.5). Catalysed by NAD+ synthase: SAKOR_01875.
- D-Fructose 6-phosphate => D-Mannose 6-phosphate. D-Mannose 6-phosphate <=> D-Fructose 6-phosphate (R00772, EC 5.3.1.8). Catalysed by mannose-6-phosphate isomerase: SAKOR_02111, SAKOR_02643.
- D-Glucose 1-phosphate => UDP-glucose. UTP + D-Glucose 1-phosphate <=> Diphosphate + UDP-glucose (R00289, EC 2.7.7.9). Catalysed by UTP--glucose-1-phosphate uridylyltransferase: SAKOR_02487.
- Thiamin monophosphate => Thiamine. Thiamin monophosphate + H2O <=> Thiamine + Orthophosphate (R02135, EC 3.1.3.1). Catalysed by alkaline phosphatase: SAKOR_02625.
- Thiamine => Thiamin diphosphate. ATP + Thiamine <=> AMP + Thiamin diphosphate (R00619, EC 2.7.6.2). Catalysed by thiamine pyrophosphokinase: SAKOR_01150.
- Pimelate => Pimeloyl-CoA. ATP + Pimelate + CoA <=> AMP + Diphosphate + Pimeloyl-CoA (R03209, EC 6.2.1.14). Catalysed by 6-carboxyhexanoate--CoA ligase: SAKOR_02404.
- 3-Aminopropanal => beta-Alanine. 3-Aminopropanal + NAD+ + H2O <=> beta-Alanine + NADH + H+ (R00904, EC 1.2.1.3). Catalysed by aldehyde dehydrogenase (NAD+): SAKOR_00147, SAKOR_02089.
- 8-Amino-7-(carboxyamino)nonanoate => Dethiobiotin. 8-Amino-7-(carboxyamino)nonanoate + ATP <=> Dethiobiotin + ADP + Orthophosphate (R12934, EC 6.3.3.3). Catalysed by dethiobiotin synthetase: SAKOR_02408.
- D-Ribose 5-phosphate + D-Glyceraldehyde 3-phosphate + L-Glutamine => Pyridoxal phosphate. D-Ribose 5-phosphate + D-Glyceraldehyde 3-phosphate + L-Glutamine <=> Pyridoxal phosphate + L-Glutamate + 3 H2O + Orthophosphate (R10089, EC 4.3.3.6). Catalysed by pyridoxal 5'-phosphate synthase pdxS subunit: SAKOR_00504; pyridoxal 5'-phosphate synthase pdxT subunit: SAKOR_00505.
- Chorismate => 4-Amino-4-deoxychorismate. Chorismate + L-Glutamine <=> 4-Amino-4-deoxychorismate + L-Glutamate (R01716, EC 2.6.1.85). Catalysed by para-aminobenzoate synthetase component II: SAKOR_00710; para-aminobenzoate synthetase component I: SAKOR_00711.
- 4-Amino-4-deoxychorismate => 4-Aminobenzoate. 4-Amino-4-deoxychorismate <=> 4-Aminobenzoate + Pyruvate (R05553, EC 4.1.3.38). Catalysed by 4-amino-4-deoxychorismate lyase: SAKOR_00712.
- Heme => Heme O. Heme + H2O + trans,trans-Farnesyl diphosphate <=> Heme O + Diphosphate (R07411, EC 2.5.1.141). Catalysed by heme o synthase: SAKOR_01038.
- Heme O => Heme A. Heme O + H2O + 2 Acceptor <=> Heme A + 2 Reduced acceptor (R07412, EC 1.17.99.9). Catalysed by heme a synthase: SAKOR_01037.
- GTP => 7,8-Dihydroneopterin 3'-triphosphate. GTP + H2O <=> 7,8-Dihydroneopterin 3'-triphosphate + Formate (R00424, EC 3.5.4.16). Catalysed by GTP cyclohydrolase IB: SAKOR_00555.
- 7,8-Dihydroneopterin 3'-triphosphate => 6-Pyruvoyltetrahydropterin. 7,8-Dihydroneopterin 3'-triphosphate <=> 6-Pyruvoyltetrahydropterin + Triphosphate (R04286, EC 4.2.3.12). Catalysed by 6-pyruvoyltetrahydropterin/6-carboxytetrahydropterin synthase: SAKOR_00708.
- 4-Methyl-5-(2-phosphooxyethyl)thiazole + 4-Amino-5-hydroxymethyl-2-methylpyrimidine diphosphate => Thiamin monophosphate. 4-Amino-5-hydroxymethyl-2-methylpyrimidine diphosphate + 4-Methyl-5-(2-phosphooxyethyl)thiazole <=> Diphosphate + Thiamin monophosphate (R03223, EC 2.5.1.3). Catalysed by thiamine-phosphate pyrophosphorylase: SAKOR_02058.
- NAD+ => NADP+. ATP + NAD+ <=> ADP + NADP+ (R00104, EC 2.7.1.23). Catalysed by NAD+ kinase: SAKOR_00923.
- Dihydrofolate <=> Folate. Dihydrofolate + NAD+ <=> Folate + NADH + H+ (R02235, EC 1.5.1.3). Catalysed by dihydrofolate reductase: SAKOR_01363.
- Folate => Tetrahydrofolate. Tetrahydrofolate + 2 NAD+ <=> Folate + 2 NADH + 2 H+ (R00937, EC 1.5.1.3). Catalysed by dihydrofolate reductase: SAKOR_01363.
- Tetrahydrofolate <=> THF-L-glutamate. ATP + Tetrahydrofolate + L-Glutamate <=> ADP + Orthophosphate + THF-L-glutamate (R00942, EC 6.3.2.17). Catalysed by dihydrofolate synthase / folylpolyglutamate synthase: SAKOR_01603.
- Folate => Tetrahydrofolate. Tetrahydrofolate + 2 NADP+ <=> Folate + 2 NADPH + 2 H+ (R00940, EC 1.5.1.3). Catalysed by dihydrofolate reductase: SAKOR_01363.
- Dihydrofolate <=> Folate. Dihydrofolate + NADP+ <=> Folate + NADPH + H+ (R02236, EC 1.5.1.3). Catalysed by dihydrofolate reductase: SAKOR_01363.
- Thiamine => 5-(2-Hydroxyethyl)-4-methylthiazole + 4-Amino-5-hydroxymethyl-2-methylpyrimidine. Thiamine + H2O <=> 4-Amino-5-hydroxymethyl-2-methylpyrimidine + 5-(2-Hydroxyethyl)-4-methylthiazole + H+ (R02133, EC 3.5.99.2). Catalysed by thiaminase (transcriptional activator TenA): SAKOR_02061.
- 4-Amino-5-hydroxymethyl-2-methylpyrimidine => 4-Amino-2-methyl-5-(phosphooxymethyl)pyrimidine. ATP + 4-Amino-5-hydroxymethyl-2-methylpyrimidine <=> ADP + 4-Amino-2-methyl-5-(phosphooxymethyl)pyrimidine (R03471, EC 2.7.1.49). Catalysed by hydroxymethylpyrimidine/phosphomethylpyrimidine kinase: SAKOR_02060.
- 5-(2-Hydroxyethyl)-4-methylthiazole => 4-Methyl-5-(2-phosphooxyethyl)thiazole. ATP + 5-(2-Hydroxyethyl)-4-methylthiazole <=> ADP + 4-Methyl-5-(2-phosphooxyethyl)thiazole (R04448, EC 2.7.1.50). Catalysed by hydroxyethylthiazole kinase: SAKOR_02059.
- Enzyme N6-(dihydrolipoyl)lysine <=> Enzyme N6-(lipoyl)lysine. Enzyme N6-(dihydrolipoyl)lysine + NAD+ <=> Enzyme N6-(lipoyl)lysine + NADH + H+ (R07618, EC 1.8.1.4). Catalysed by dihydrolipoyl dehydrogenase: SAKOR_01018, SAKOR_01465.
- Pyridoxal <=> Pyridoxal phosphate. ATP + Pyridoxal <=> ADP + Pyridoxal phosphate (R00174, EC 2.7.1.35). Catalysed by pyridoxine kinase: SAKOR_00569.
- L-Methionine => S-Adenosyl-L-methionine. Orthophosphate + Diphosphate + S-Adenosyl-L-methionine <=> ATP + L-Methionine + H2O (R00177, EC 2.5.1.6). Catalysed by S-adenosylmethionine synthetase: SAKOR_01735.
- Nicotinate => Nicotinate D-ribonucleotide. Nicotinate D-ribonucleotide + Diphosphate + ADP + Orthophosphate <=> Nicotinate + 5-Phospho-alpha-D-ribose 1-diphosphate + ATP + H2O + H+ (R01724, EC 6.3.4.21). Catalysed by nicotinate phosphoribosyltransferase: SAKOR_01876.
- Pyridoxine <=> Pyridoxine phosphate. ATP + Pyridoxine <=> ADP + Pyridoxine phosphate (R01909, EC 2.7.1.35). Catalysed by pyridoxine kinase: SAKOR_00569.
- L-Cysteine => [Enzyme]-S-sulfanylcysteine. [Enzyme]-cysteine + L-Cysteine <=> [Enzyme]-S-sulfanylcysteine + L-Alanine (R07460, EC 2.8.1.7). Catalysed by cysteine desulfurase: SAKOR_01570, SAKOR_01657.
- 7,8-Dihydrobiopterin => Tetrahydrobiopterin. Tetrahydrobiopterin + NADP+ <=> 7,8-Dihydrobiopterin + NADPH + H+ (R11765, EC 1.5.1.3). Catalysed by dihydrofolate reductase: SAKOR_01363.
- THF-polyglutamate <=> THF-polyglutamate. ATP + THF-polyglutamate(n) + L-Glutamate <=> ADP + Orthophosphate + THF-polyglutamate(n+1) (R04241, EC 6.3.2.17). Catalysed by dihydrofolate synthase / folylpolyglutamate synthase: SAKOR_01603.

Modules complete in this genome:
- Riboflavin biosynthesis, plants and bacteria, GTP => riboflavin/FMN/FAD (M00125)
- Tetrahydrofolate biosynthesis, GTP => THF (M00126)
- Adenine ribonucleotide biosynthesis, IMP => ADP,ATP (M00049)
- Pyrimidine ribonucleotide biosynthesis, UMP => UDP/UTP,CDP/CTP (M00052)
- C1-unit interconversion, prokaryotes (M00140)
- Menaquinone biosynthesis, chorismate (+ polyprenyl-PP) => menaquinol (M00116)
- Pantothenate biosynthesis, valine/L-aspartate => pantothenate (M00119)
- Coenzyme A biosynthesis, pantothenate => CoA (M00120)
- Biotin biosynthesis, pimeloyl-ACP/CoA => biotin (M00123)
- Biotin biosynthesis, BioW pathway, pimelate => pimeloyl-CoA => biotin (M00577)
- Lipoic acid biosynthesis, animals and bacteria, octanoyl-ACP => dihydrolipoyl-H => dihydrolipoyl-E2 (M00883)
- Molybdenum cofactor biosynthesis, GTP => molybdenum cofactor (M00880)
- Heme biosynthesis, bacteria, glutamyl-tRNA => coproporphyrin III => heme (M00926)
- Pyridoxal phosphate biosynthesis, R5P + glyceraldehyde-3P + glutamine => pyridoxal-P (M00916)
